A KEGG organism pathway
Organism: Francisella tularensis subsp. tularensis TIGB03 (Prokaryotes > Bacteria > other Gammaproteobacteria > Francisella)
Derived from the reference map by orthology, which does not show that the pathway is active here.

[Genes]
  pnp (FTU_0741): Polyribonucleotide nucleotidyltransferase [K00962; EC 2.7.7.8]
  ruvC (FTU_0700): Crossover junction endodeoxyribonuclease RuvC [K01159; EC 3.1.21.10]
  dnaB (FTU_1097): Replicative DNA helicase [K02314; EC 5.6.2.3]
  dnaG (FTU_1076): DNA primase [K02316; EC 2.7.7.101]
  polA (FTU_0103): DNA polymerase I [K02335; EC 2.7.7.7]
  dnaE (FTU_0457): DNA polymerase III alpha subunit [K02337; EC 2.7.7.7]
  dnaN (FTU_0002): DNA polymerase III beta subunit [K02338; EC 2.7.7.7]
  holC1 (FTU_0278): DNA polymerase III (CHI subunit) protein [K02339; EC 2.7.7.7]
  holC2 (FTU_0361): DNA polymerase III (CHI subunit) protein [K02339; EC 2.7.7.7]
  holA (FTU_0186): DNA polymerase III delta subunit [K02340; EC 2.7.7.7]
  holB (FTU_0511): DNA polymerase III delta prime subunit [K02341; EC 2.7.7.7]
  dnaQ (FTU_0595): DNA polymerase III epsilon subunit [K02342; EC 2.7.7.7]
  dnaX (FTU_0179): DNA polymerase III subunits gamma and tau [K02343; EC 2.7.7.7]
  ssb (FTU_1754): single-strand DNA-binding protein [K03111]
  ruvA (FTU_0702): holliday junction DNA helicase RuvA [K03550]
  ruvB (FTU_1053): Holliday junction DNA helicase RuvB [K03551; EC 5.6.2.4]
  recA (FTU_1752): recombination protein RecA [K03553]
  recX (FTU_1753): regulatory protein [K03565]
  recD (FTU_1416): Exodeoxyribonuclease V alpha chain [K03581; EC 3.1.11.5]
  recB (FTU_1417): Exodeoxyribonuclease V beta chain [K03582; EC 3.1.11.5]
  recC (FTU_1420): Exodeoxyribonuclease V gamma chain [K03583; EC 3.1.11.5]
  recO (FTU_1256): DNA repair protein RecO (recombination protein O) [K03584]
  recF (FTU_0804): DNA replication and repair protein RecF [K03629]
  FTU_0925: DNA repair protein RecN (Recombination protein N) [K03631]
  recG (FTU_1609): ATP-dependent DNA helicase RecG [K03655; EC 5.6.2.4]
  uvrD (FTU_0113): ATP-dependent DNA helicase UvrD [K03657; EC 5.6.2.4]
  priA (FTU_0202): Helicase PriA essential for oriC [K04066; EC 5.6.2.4]
  recR (FTU_0849): recombination protein RecR [K06187]
  recJ (FTU_0529): single-stranded-DNA-specific exonuclease [K07462; EC 3.1.-.-]

The pathway described above: Homologous recombination - Francisella tularensis subsp. tularensis TIGB03
KEGG pathway ftg03440
Class: Genetic Information Processing > Replication and repair
